Starch and sucrose metabolism in Streptococcus pyogenes serotype M5 (strain Manfredo)
Subsystem of Path2Models BMID000000141236, a genome-scale metabolic model of Streptococcus pyogenes serotype M5 (strain Manfredo). It holds 19 reactions and 17 genes.
The model assigns no subsystems; reactions are grouped by the KEGG pathway of their KEGG reaction, so a group may be only a fragment of its pathway. Arrows are two-way because the pipeline did not curate directions.

1. alpha-D-Glucose 6-phosphate ketol-isomerase, EC 5.3.1.9
   beta-D-fructofuranose 6-phosphate(2-) ⇌ alpha-D-glucose 6-phosphate(2-)  (intracellular)
   Genes: SpyM50167
   KEGG R02740

2. alpha-D-Glucose 1-phosphate 1,6-phosphomutase, EC 5.4.2.10, 5.4.2.2, 5.4.2.5, 5.4.2.6, 5.4.2.8
   alpha-D-glucose 6-phosphate(2-) ⇌ alpha-D-glucose 1-phosphate(2-)  (intracellular)
   Genes: SpyM50618 or SpyM50860
   KEGG R00959

3. UTP:alpha-D-glucose-1-phosphate uridylyltransferase, EC 2.7.7.9
   H(+) + diphosphate(3-) + UDP-D-glucose(2-) ⇌ H(+) + UTP (3-) + alpha-D-glucose 1-phosphate(2-)  (intracellular)
   Genes: SpyM50172 or SpyM51826
   KEGG R00289

4. 1,4-alpha-D-Glucan:orthophosphate alpha-D-glucosyltransferase, EC 2.4.1.1
   linear maltodextrin + alpha-D-glucose 1-phosphate(2-) ⇌ starch + phosphate  (intracellular)
   Genes: SpyM50805
   KEGG R02111, R06185

5. ATP:alpha-D-glucose 6-phosphotransferase, EC 2.7.1.1, 2.7.1.2
   H(+) + alpha-D-glucose 6-phosphate(2-) + ADP ⇌ ATP + alpha-D-glucose  (intracellular)
   Genes: SpyM50595
   KEGG R01786

6. sucrose alpha-glucohydrolase, EC 3.2.1.20, 3.2.1.21, 3.2.1.22, 3.2.1.26, 3.2.1.48
   sucrose + H2O ⇌ beta-D-fructofuranose + alpha-D-glucose  (intracellular)
   Genes: SpyM50307
   KEGG R00802, R06088

7. D-Glucoside glucohydrolase, EC 3.2.1.21
   H2O + D-glucoside ⇌ a primary alcohol + alpha-D-glucose  (intracellular)
   Genes: SpyM50542
   KEGG R03527

8. maltose glucohydrolase, EC 3.2.1.20
   maltose + H2O ⇌ 2 alpha-D-glucose  (intracellular)
   Genes: SpyM50804
   KEGG R00028, R06084

9. alpha-D-Glucose 6-phosphate phosphohydrolase, EC 3.1.3.9
   H2O + alpha-D-glucose 6-phosphate(2-) ⇌ phosphate + alpha-D-glucose  (intracellular)
   Genes: SpyM50595
   KEGG R01788

10. ATP:D-fructose 6-phosphotransferase, EC 2.7.1.1, 2.7.1.4
   H(+) + ADP + beta-D-fructofuranose 6-phosphate(2-) ⇌ beta-D-fructofuranose + ATP  (intracellular)
   Genes: SpyM50310
   KEGG R00760, R00867

11. Sucrose 6-phosphate fructohydrolase, EC 3.2.1.26, 3.2.1.-
   H2O + Sucrose 6-phosphate ⇌ beta-D-fructofuranose + alpha-D-glucose 6-phosphate(2-)  (intracellular)
   Genes: SpyM50307
   KEGG R03921

12. UDP-glucose:NAD+ 6-oxidoreductase, EC 1.1.1.22
   H2O + UDP-D-glucose(2-) + 2 NAD(+) ⇌ 3 H(+) + 2 NADH(2-) + UDP-alpha-D-glucuronate(3-)  (intracellular)
   Genes: SpyM51415 or SpyM51825
   KEGG R00286

13. cellobiose glucohydrolase, EC 3.2.1.21
   H2O + cellobiose ⇌ 2 beta-D-glucose  (intracellular)
   Genes: SpyM50542
   KEGG R00026

14. 1,4-beta-D-Glucan glucohydrolase, EC 3.2.1.21
   H2O + Cellulose ⇌ beta-D-glucose + Cellulose  (intracellular)
   Genes: SpyM50542
   KEGG R02887, R06077

15. protein-Npi-phospho-L-histidine:sugar phosphotransferase, EC 2.7.1.69
   2 H(+) + Sucrose 6-phosphate + Protein histidine ⇌ sucrose + Protein N(pi)-phospho-L-histidine  (intracellular)
   Genes: SpyM50308
   KEGG R00811

16. R02780, EC 2.7.1.69
   2 H(+) + alpha,alpha-trehalose 6-phosphate(2-) + Protein histidine ⇌ alpha,alpha-trehalose + Protein N(pi)-phospho-L-histidine  (intracellular)
   Genes: SpyM51662 or SpyM51743
   KEGG R02780, R06229

17. Protein-N(pai)-phosphohistidine:sugar N(pai)-phosphotransferase, EC 2.7.1.69
   2 H(+) + maltose 6'-phosphate(2-) + Protein histidine ⇌ maltose + Protein N(pi)-phospho-L-histidine  (intracellular)
   Genes: SpyM51662
   KEGG R04111, R06236

18. 1,4-alpha-D-Glucan:1,4-alpha-D-glucan 4-alpha-D-glycosyltransferase, EC 2.4.1.25
   maltose ⇌ D-glucopyranose + linear maltodextrin  (intracellular)
   Genes: SpyM50804
   KEGG R05196, R06069

19. alpha,alpha-Trehalose-6-phosphate phosphoglucohydrolase, EC 3.2.1.122, 3.2.1.93
   H2O + alpha,alpha-trehalose 6-phosphate(2-) ⇌ D-glucopyranose + beta-D-glucose 6-phosphate(2-)  (intracellular)
   Genes: SpyM51742
   KEGG R00837, R06113

Genes: SpyM50167, SpyM50618, SpyM50860, SpyM50595, SpyM50172, SpyM51826, SpyM51415, SpyM51825, SpyM50310, SpyM50542, SpyM50307, SpyM50308, SpyM51742, SpyM50805, SpyM50804, SpyM51662, SpyM51743